One subsystem of Path2Models BMID000000142638, a genome-scale metabolic model of Mycobacterium tuberculosis (strain CCDC5079): 7 reactions and 38 genes.
The model assigns no subsystems; reactions are grouped by the KEGG pathway of their KEGG reaction, so a group may be only a fragment of its pathway. Arrows are two-way because the pipeline did not curate directions.

1. (S)-3-Hydroxybutanoyl-CoA hydro-lyase, EC 4.2.1.-, 4.2.1.116, 4.2.1.17, 4.2.1.55
   H2O + crotonoyl-CoA(4-) <-> (S)-3-hydroxybutanoyl-CoA(4-)  (intracellular)
   Genes: CCDC5079_0207 or CCDC5079_0428 or CCDC5079_0589 or CCDC5079_0625 or CCDC5079_0627 or CCDC5079_0795 or CCDC5079_0836 or CCDC5079_0896 or CCDC5079_0988 or CCDC5079_0989 or CCDC5079_1054 or CCDC5079_1055 or CCDC5079_1368 or CCDC5079_1789 or CCDC5079_2292 or CCDC5079_2462 or CCDC5079_2592 or CCDC5079_2796 or CCDC5079_3121 or CCDC5079_3257 or CCDC5079_3291 or CCDC5079_3502
   KEGG R03026

2. (S)-3-Hydroxybutanoyl-CoA:NADP+ oxidoreductase, EC 1.1.1.157, 1.1.1.35
   H(+) + acetoacetyl-CoA(4-) + NADPH <-> (S)-3-hydroxybutanoyl-CoA(4-) + NADP(+)  (intracellular)
   Genes: CCDC5079_0439 or CCDC5079_1591 or CCDC5079_0795
   KEGG R01976

3. Acetyl-CoA:acetyl-CoA C-acetyltransferase, EC 2.3.1.16, 2.3.1.9
   CoA + acetoacetyl-CoA(4-) <-> 2 acetyl-CoA(4-)  (intracellular)
   Genes: CCDC5079_0227 or CCDC5079_0794 or CCDC5079_0844 or CCDC5079_0992 or CCDC5079_1226 or CCDC5079_1724 or CCDC5079_3264 or CCDC5079_3287 or CCDC5079_3297
   KEGG R00238

4. acetaldehyde:NAD+ oxidoreductase (CoA-acetylating), EC 1.2.1.10
   H(+) + NADH(2-) + acetyl-CoA(4-) <-> CoA + acetaldehyde + NAD(+)  (intracellular)
   Genes: CCDC5079_3276
   KEGG R00228

5. 4-hydroxy-2-oxopentanoate pyruvate-lyase (acetaldehyde-forming), EC 4.1.3.39
   pyruvate + acetaldehyde <-> 4-hydroxy-2-oxopentanoate  (intracellular)
   Genes: CCDC5079_3211 or CCDC5079_3275
   KEGG R00750

6. R02601, EC 4.2.1.-, 4.2.1.80
   H2O + 2-Hydroxy-2,4-pentadienoate <-> 4-hydroxy-2-oxopentanoate  (intracellular)
   Genes: CCDC5079_3277
   KEGG R02601

7. 4-Carboxymuconolactone carboxy-lyase, EC 4.1.1.44
   H(+) + 2-(carboxylatomethyl)-5-oxo-2,5-dihydro-2-furoate(2-) <-> CO(2) + 5-oxo-4,5-dihydro-2-furylacetate  (intracellular)
   Genes: CCDC5079_0713
   KEGG R03470

Subsystem: Benzoate degradation